De Novo Triacylglycerol Biosynthesis TG(20:1(11Z)/20:1(11Z)/22:4(7Z,10Z,13Z,16Z)) (SMP0022747, PW023622)

Organism: Homo sapiens
Category: Metabolic

Summary:
A triglyceride (TG, triacylglycerol, TAG, or triacylglyceride) is an ester derived from glycerol and three fatty acids. Triglycerides are the main constituents of body fat in humans and other animals, as well as vegetable fat. They are also present in the blood to enable the bidirectional transference of adipose fat and blood glucose from the liver, and are a major component of human skin oils. (Wikipedia) De novo biosynthesis of triglycerides is also known as the phosphatidic acid pathway, and it is mainly associated with the liver and adipose tissue. All membrane-localized enzymes are coloured dark green in the image. First, dihydroxyacetone phosphate (or glycerone phosphate) from glycolysis is used by the cytosolic enzyme glycerol-3-phosphate dehydrogenase [NAD(+)] to synthesize sn-glycerol 3-phosphate. Second, the mitochondrial outer membrane enzyme glycerol-3-phosphate acyltransferase esterifies an acyl-group to the sn-1 position of sn-glycerol 3-phosphate to form 1-acyl-sn-glycerol 3-phosphate (lysophosphatidic acid or LPA). The next three steps are localized to the endoplasmic reticulum membrane. The enzyme 1-acyl-sn-glycerol-3-phosphate acyltransferase converts LPA into phosphatidic acid (1,2-diacyl-sn-glycerol 3-phosphate) by esterifying an acyl-group to the sn-2 position of the glycerol backbone. Next, magnesium-dependent phosphatidate phosphatase catalyzes the conversion of phosphatidic acid into diacylglycerol. Last, the enzyme diacylglycerol O-acyltransferase synthesizes triacylglycerol from diacylglycerol and a fatty acyl-CoA.

Proteins:
Glycerol-3-phosphate acyltransferase 1, mitochondrial (GPAM, Q9HCL2); Glycerol-3-phosphate dehydrogenase [NAD(+)], cytoplasmic (GPD1, P21695); 1-acyl-sn-glycerol-3-phosphate acyltransferase alpha (AGPAT1, Q99943); Diacylglycerol O-acyltransferase 1 (DGAT1, O75907); Phosphatidate phosphatase LPIN1 (LPIN1, Q14693)

Metabolites:
Adrenoyl-CoA; Coenzyme A; DG(20:1(11Z)/20:1(11Z)/0:0); Dihydroxyacetone phosphate; Glycerol 3-phosphate; Gondoyl-CoA; Hydrogen Ion; LPA(20:1(11Z)/0:0); NAD; NADH; PA(20:1(11Z)/20:1(11Z)); Phosphate; TG(20:1(11Z)/20:1(11Z)/22:4(7Z,10Z,13Z,16Z)); Water

Reactions and transport:
1. NADH + Dihydroxyacetone phosphate + Hydrogen Ion => NAD + Glycerol 3-phosphate; enzyme: Glycerol-3-phosphate dehydrogenase [NAD(+)], cytoplasmic (GPD1)
2. Gondoyl-CoA + Glycerol 3-phosphate => Coenzyme A + LPA(20:1(11Z)/0:0); enzyme: Glycerol-3-phosphate acyltransferase 1, mitochondrial (GPAM)
3. Gondoyl-CoA + LPA(20:1(11Z)/0:0) => Coenzyme A + PA(20:1(11Z)/20:1(11Z)); enzyme: 1-acyl-sn-glycerol-3-phosphate acyltransferase alpha (AGPAT1)
4. Water + PA(20:1(11Z)/20:1(11Z)) => Phosphate + DG(20:1(11Z)/20:1(11Z)/0:0); enzyme: Phosphatidate phosphatase LPIN1 (LPIN1)
5. DG(20:1(11Z)/20:1(11Z)/0:0) + Adrenoyl-CoA => Coenzyme A + TG(20:1(11Z)/20:1(11Z)/22:4(7Z,10Z,13Z,16Z)); enzyme: Diacylglycerol O-acyltransferase 1 (DGAT1)

Linked pathways:
Glycolysis via Dihydroxyacetone phosphate

References:
PMID 18238778, PMID 21873652, PMID 16214399, PMID 8944226, PMID 24549054, PMID 7772607, PMID 14702039, PMID 17974005